Cardiolipin Biosynthesis CL(i-12:0/a-13:0/i-20:0/a-17:0)[rac] (SMP0589366)

Organism: Rattus norvegicus
Category: Metabolite Pathway / Metabolic
Propagated by homology from SMP0357304

Summary:
Cardiolipin (CL) is an important component of the inner mitochondrial membrane where it constitutes about 20% of the total lipid composition. It is essential for the optimal function of numerous enzymes that are involved in mitochondrial energy metabolism (Wikipedia). Cardiolipin biosynthesis occurs mainly in the mitochondria, but there also exists an alternative synthesis route for CDP-diacylglycerol that takes place in the endoplasmic reticulum. This second route may supplement this pathway. All membrane-localized enzymes are coloured dark green in the image. First, dihydroxyacetone phosphate (or glycerone phosphate) from glycolysis is used by the cytosolic enzyme glycerol-3-phosphate dehydrogenase [NAD(+)] to synthesize sn-glycerol 3-phosphate. Second, the mitochondrial outer membrane enzyme glycerol-3-phosphate acyltransferase esterifies an acyl-group to the sn-1 position of sn-glycerol 3-phosphate to form 1-acyl-sn-glycerol 3-phosphate (lysophosphatidic acid or LPA). Third, the enzyme 1-acyl-sn-glycerol-3-phosphate acyltransferase converts LPA into phosphatidic acid (PA or 1,2-diacyl-sn-glycerol 3-phosphate) by esterifying an acyl-group to the sn-2 position of the glycerol backbone. PA is then transferred to the inner mitochondrial membrane to continue cardiolipin synthesis. Fourth, magnesium-dependent phosphatidate cytidylyltransferase catalyzes the conversion of PA into CDP-diacylglycerol. Fifth, CDP-diacylglycerol--glycerol-3-phosphate 3-phosphatidyltransferase synthesizes phosphatidylglycerophosphate (PGP). Sixth, phosphatidylglycerophosphatase and protein-tyrosine phosphatase dephosphorylates PGP to form phosphatidylglycerol (PG). Last, cardiolipin synthase catalyzes the synthesis of cardiolipin by transferring a phosphatidyl group from a second CDP-diacylglycerol to PG. It requires a divalent metal cation cofactor.

References:
PMID 15057822, PMID 22673903, PMID 15489334, PMID 15632090